A KEGG organism pathway
Organism: Citrobacter sp. CFNIH10 (Prokaryotes > Bacteria > Enterobacteria > Citrobacter)
Projected from a reference pathway through KEGG orthologs, so not all of it need apply to this organism.

Reactions:
- di-trans,poly-cis-Undecaprenyl diphosphate => di-trans,poly-cis-Undecaprenyl phosphate. di-trans,poly-cis-Undecaprenyl diphosphate + H2O <=> di-trans,poly-cis-Undecaprenyl phosphate + Orthophosphate (R05627, EC 3.6.1.27). Catalysed by undecaprenyl-diphosphatase: C2U53_05780; undecaprenyl-diphosphatase: C2U53_18365.
- UDP-N-acetyl-D-glucosamine + di-trans,poly-cis-Undecaprenyl phosphate => N-Acetyl-alpha-D-glucosaminyl-diphospho-ditrans,octacis-undecaprenol. UDP-N-acetyl-D-glucosamine + di-trans,poly-cis-Undecaprenyl phosphate <=> N-Acetyl-alpha-D-glucosaminyl-diphospho-ditrans,octacis-undecaprenol + UMP (R12859, EC 2.7.8.33). Catalysed by UDP-GlcNAc:undecaprenyl-phosphate/decaprenyl-phosphate GlcNAc-1-phosphate transferase: C2U53_10130.

The pathway described above: Teichoic acid biosynthesis - Citrobacter sp. CFNIH10
KEGG pathway cir00552
Class: Metabolism > Glycan biosynthesis and metabolism
